# Limonene and pinene degradation - Streptomyces sp. RPA4-5
KEGG pathway srpa00903
Organism: Streptomyces sp. RPA4-5 (Prokaryotes > Bacteria > Actinomycetota > Streptomyces)
Derived from the reference map by orthology, which does not show that the pathway is active here.
Only part of this genome's gene assignments is listed here.
Class: Metabolism > Metabolism of terpenoids and polyketides

Reactions
Perillyl aldehyde => Perillic acid. Perillyl aldehyde + H2O + NAD+ <=> Perillic acid + NADH + H+ (R06366, EC 1.2.1.3). Catalysed by aldehyde dehydrogenase (NAD+): HEP86_09675, HEP86_12950, HEP86_23075, HEP86_25575.
